1408452.3 (emmamglass/ProbioticsAndWomensHealth): phytyl diphosphate biosynthesis
Organism: Mycobacterium genavense ATCC 51234
3 reactions and 1 gene.
The model file names no subsystems; reactions are grouped by the subsystem or pathway that their identifiers have in BiGG, VMH, KEGG or MetaCyc, so a group may be only a fragment of its pathway.
Identifiers like bbet:F8237_24730 are KEGG genes, often of other species, which seem to stand in for this genome's matching genes.

1. RXN-7658 (rxn24354_c), EC 1.3.1.-
   NADPH + H+ + Geranylgeranyl diphosphate <-> Dihydrogeranylgeranyl diphosphate + NADP  (cytosol)
   Genes: bbet:F8237_24730

2. RXN-7659 (rxn24355_c), EC 1.3.1.-
   NADPH + H+ + Dihydrogeranylgeranyl diphosphate <-> NADP + Tetrahydrogeranylgeranyl diphosphate  (cytosol)
   Genes: bbet:F8237_24730

3. RXN-7660 (rxn24356_c), EC 1.3.1.-
   Tetrahydrogeranylgeranyl diphosphate + NADPH + H+ <-> NADP + Phytyl diphosphate  (cytosol)
   Genes: bbet:F8237_24730